allWorkspace (diCenzo-GC/Tn-Core): Glutathione metabolism
Organism: an organism or community that the file does not name
3 reactions and 3 genes.
The model file names no subsystems; reactions are grouped by the subsystem or pathway that their identifiers have in BiGG, VMH, KEGG or MetaCyc, so a group may be only a fragment of its pathway.

1. L-Glutamate:L-cysteine gamma-ligase (ADP-forming) (rxn00646_c0), EC 6.3.2.2
   ATP + L-Cysteine + L-Glutamate => H+ + ADP + Phosphate + gamma-Glutamylcysteine  (cytosol)
   Genes: smc00825
   Note: PROTEIN_ASSOCIATION:gsh1;KEGG_RID:R00894;PROTEIN_CLASS:6.3.2.2

2. gamma-L-Glutamyl-L-cysteine:glycine ligase (ADP-forming) (rxn00351_c0), EC 6.3.2.3
   Glycine + ATP + gamma-Glutamylcysteine => H+ + ADP + Phosphate + GSH  (cytosol)
   Genes: smc00419
   Note: PROTEIN_ASSOCIATION:gshB1;KEGG_RID:R00497;PROTEIN_CLASS:6.3.2.3

3. glutathione:NADP+ oxidoreductase (rxn00086_c0), EC 1.6.4.2, 1.8.1.7
   NADP + 2 GSH <=> H+ + NADPH + Oxidized glutathione  (cytosol)
   Genes: smc00154
   Note: PROTEIN_ASSOCIATION:gor;KEGG_RID:R00115;PROTEIN_CLASS:1.8.1.7